Model Exported from COBRA Toolbox (emilpaulitz/PCM): Cysteine and methionine metabolism
Organism: Arabidopsis thaliana
57 reactions and 22 genes.

- Adenosine 5-triphosphate + Aspartate + 82.9196 prot_Q9SA18 → Adenosine 5-diphosphate + Aspartyl-4-phosphate in the chloroplast. ATP:L-aspartate 4-phosphotransferase (EC 2.7.2.4), encoded by AK-HSDH I.
- NADPH + H+, proton + Aspartyl-4-phosphate + 0.306794 prot_standard → NADP+ + Orthophosphate + Aspartate 4-semialdehyde in the chloroplast. L-Aspartate-4-semialdehyde:NADP+ oxidoreductase (phosphorylating) (reversible) (EC 1.2.1.11), no gene assigned.
- NADH + H+, proton + Aspartate 4-semialdehyde + 0.186803 prot_Q9SA18 → Homoserine + NAD+ in the chloroplast. L-Homoserine:NAD+ oxidoreductase (reversible) (EC 1.1.1.3), encoded by AK-HSDH I.
- Adenosine 5-triphosphate + Homoserine + 0.262316 prot_Q8L7R2 → Adenosine 5-diphosphate + H+, proton + O-Phosphohomoserine in the chloroplast. H-Ser kinase (EC 2.7.1.39), encoded by HSK.
- alpha-Ketoglutarate, 2-Oxoglutarate + H+, proton + Cysteine + 0.0246806 prot_Q9SIE1 → Glutamate + Mercaptopyruvate in the chloroplast. L-Cysteine:2-oxoglutarate aminotransferase (EC 2.6.1.1), encoded by AAT.
- Glutamate + Mercaptopyruvate + 0.0246806 prot_Q9SIE1 → alpha-Ketoglutarate, 2-Oxoglutarate + H+, proton + Cysteine in the chloroplast. L-Cysteine:2-oxoglutarate aminotransferase (reversible) (EC 2.6.1.1), encoded by AAT.
- alpha-Ketoglutarate, 2-Oxoglutarate + H+, proton + Cysteine + 0.0241149 prot_P46248 → Glutamate + Mercaptopyruvate in the chloroplast. L-Cysteine:2-oxoglutarate aminotransferase (EC 2.6.1.1), encoded by ASP5.
- Glutamate + Mercaptopyruvate + 0.0241149 prot_P46248 → alpha-Ketoglutarate, 2-Oxoglutarate + H+, proton + Cysteine in the chloroplast. L-Cysteine:2-oxoglutarate aminotransferase (reversible) (EC 2.6.1.1), encoded by ASP5.
- alpha-Ketoglutarate, 2-Oxoglutarate + O-Phosphoserine + 0.893351 prot_Q9SHP0 → Glutamate + 3-Phosphohydroxypyruvate in the chloroplast. 3-Phosphoserine:2-oxoglutarate aminotransferase (EC 2.6.1.52), encoded by AT2G17630.
- Glutamate + 3-Phosphohydroxypyruvate + 0.893351 prot_Q9SHP0 → alpha-Ketoglutarate, 2-Oxoglutarate + O-Phosphoserine in the chloroplast. 3-Phosphoserine:2-oxoglutarate aminotransferase (reversible) (EC 2.6.1.52), encoded by AT2G17630.
- alpha-Ketoglutarate, 2-Oxoglutarate + O-Phosphoserine + 0.90724 prot_Q96255 → Glutamate + 3-Phosphohydroxypyruvate in the chloroplast. 3-Phosphoserine:2-oxoglutarate aminotransferase (EC 2.6.1.52), encoded by PSAT.
- Glutamate + 3-Phosphohydroxypyruvate + 0.90724 prot_Q96255 → alpha-Ketoglutarate, 2-Oxoglutarate + O-Phosphoserine in the chloroplast. 3-Phosphoserine:2-oxoglutarate aminotransferase (reversible) (EC 2.6.1.52), encoded by PSAT.
- H+, proton + O-Phosphoserine + Hydrosulfide + 0.0701279 prot_P47999 → Orthophosphate + Cysteine in the chloroplast. O-phospho-L-serine:hydrogen-sulfide 2-amino-2-carboxyethyltransferase (EC 2.5.1.47), encoded by OASB.
- Cysteine + O-Phosphohomoserine + 0.137555 prot_P55217 → Orthophosphate + Cystathionine in the chloroplast. CTH synthase (EC 2.5.1.48), encoded by MTO1.
- H2O, water + Cystathionine + 0.101879 prot_P53780 → Pyruvate + Homocysteine + Ammonia in the chloroplast. L-cystathionine L-homocysteine-lyase (deaminating; pyruvate-forming) (EC 4.4.1.13), encoded by CBL.
- Homocysteine + Serine + 0.306794 prot_standard → H2O, water + Cystathionine in the chloroplast. L-serine hydro-lyase (adding homocysteine; L-cystathionine-forming) (EC 4.2.1.22), no gene assigned. Evidence and GPR from Uniprot or BRENDA
- H2O, water + Adenosine 5-triphosphate + L-Methionine + 0.306794 prot_standard → Orthophosphate + Diphosphate, Pyrophosphate + S-Adenosylmethionine in the chloroplast. ATP:L-methionine S-adenosyltransferase (EC 2.5.1.6), no gene assigned. Evidence and GPR from Uniprot or BRENDA
- H2O, water + Adenosylhomocysteine + 0.306794 prot_standard → Adenosine + Homocysteine in the chloroplast. S-adenosyl-L-homocysteine hydrolase (EC 3.13.2.1), no gene assigned. Evidence and GPR from Uniprot or BRENDA
- 5-Methyltetrahydropteroyltri-L-glutamate + Homocysteine + 39.1593 prot_Q9SRV5 → L-Methionine + Tetrahydropteroyltri-L-glutamate in the chloroplast. 5-Methyltetrahydropteroyltri-L-glutamate:L-homocysteine S-methyltransferase (EC 2.1.1.14), encoded by MS2.
- 5-Methyltetrahydropteroyltri-L-glutamate + Homocysteine + 39.0542 prot_O50008 → L-Methionine + Tetrahydropteroyltri-L-glutamate in the chloroplast. 5-Methyltetrahydropteroyltri-L-glutamate:L-homocysteine S-methyltransferase (EC 2.1.1.14), encoded by ATMS1.
- 5-Methyltetrahydropteroyltri-L-glutamate + Homocysteine + 41.9417 prot_Q0WNZ5 → L-Methionine + Tetrahydropteroyltri-L-glutamate in the chloroplast. 5-Methyltetrahydropteroyltri-L-glutamate:L-homocysteine S-methyltransferase (EC 2.1.1.14), encoded by MS3.
- H2O, water + Cysteine + 0.353746 prot_P53780 → Pyruvate + H+, proton + Hydrosulfide + Ammonia in the chloroplast. L-cysteine hydrogen-sulfide-lyase (deaminating; pyruvate-forming) (EC 4.4.1.1, 4.4.1.13, 4.4.1.28), encoded by CBL.
- H+, proton + O-Succinyl-L-homoserine + Hydrosulfide + 0.306794 prot_standard → Succinate + Homocysteine in the chloroplast. O4-succinyl-L-homoserine:hydrogen sulfide S-(3-amino-3-carboxypropyl)transferase; (EC 2.5.1.48), no gene assigned. Imported from aragem model, gpr from Uniprot
- Succinate + Cystathionine + 0.306794 prot_standard → Cysteine + O-Succinyl-L-homoserine in the chloroplast. O-succinyl-L-homoserine succinate-lyase (adding cysteine) (reversible) (EC 2.5.1.48), no gene assigned. Imported from aragem model, gpr from Uniprot
- Cysteine + 0.306794 prot_standard → D-Cysteine in the chloroplast. cysteine racemase (EC 5.1.1.10), no gene assigned. Evidence and GPR from Uniprot or BRENDA
- H2O, water + D-Cysteine + 0.306794 prot_standard → Pyruvate + H+, proton + Hydrosulfide + Ammonia in the chloroplast. D-cysteine sulfide-lyase (deaminating; pyruvate-forming) (EC 4.4.1.15), no gene assigned. Imported from aragem model, gpr from Uniprot
- NADH + H+, proton + 3-Phosphohydroxypyruvate + 0.00750079 prot_O04130 → 3-Phosphoglycerate + NAD+ in the chloroplast. 3-Phospho-D-glycerate:NAD+ 2-oxidoreductase (reversible) (EC 1.1.1.95), encoded by PGDH.
- 3-Phosphoglycerate + NAD+ + 0.125234 prot_O04130 → NADH + H+, proton + 3-Phosphohydroxypyruvate in the chloroplast. 3-Phospho-D-glycerate:NAD+ 2-oxidoreductase (EC 1.1.1.95), encoded by PGDH.
- NADH + H+, proton + 3-Phosphohydroxypyruvate + 0.00701183 prot_Q9LT69 → 3-Phosphoglycerate + NAD+ in the chloroplast. 3-Phospho-D-glycerate:NAD+ 2-oxidoreductase (reversible) (EC 1.1.1.95), encoded by AT3G19480.
- 3-Phosphoglycerate + NAD+ + 0.11707 prot_Q9LT69 → NADH + H+, proton + 3-Phosphohydroxypyruvate in the chloroplast. 3-Phospho-D-glycerate:NAD+ 2-oxidoreductase (EC 1.1.1.95), encoded by AT3G19480.
- NADH + H+, proton + 3-Phosphohydroxypyruvate + 0.00714761 prot_O49485 → 3-Phosphoglycerate + NAD+ in the chloroplast. 3-Phospho-D-glycerate:NAD+ 2-oxidoreductase (reversible) (EC 1.1.1.95), encoded by EDA9.
- 3-Phosphoglycerate + NAD+ + 0.119337 prot_O49485 → NADH + H+, proton + 3-Phosphohydroxypyruvate in the chloroplast. 3-Phospho-D-glycerate:NAD+ 2-oxidoreductase (EC 1.1.1.95), encoded by EDA9.
- NADH + H+, proton + Aspartate 4-semialdehyde + 0.188392 prot_O81852 → Homoserine + NAD+ in the chloroplast. L-Homoserine:NAD+ oxidoreductase (reversible) (EC 1.1.1.3), encoded by AK-HSDH II.
- Homoserine + NAD+ + 0.186803 prot_Q9SA18 → NADH + H+, proton + Aspartate 4-semialdehyde in the chloroplast. L-Homoserine:NAD+ oxidoreductase (EC 1.1.1.3), encoded by AK-HSDH I.
- NADPH + H+, proton + Aspartate 4-semialdehyde + 0.186803 prot_Q9SA18 → NADP+ + Homoserine in the chloroplast. L-homoserine:NADP+ oxidoreductase (reversible) (EC 1.1.1.3), encoded by AK-HSDH I.
- Homoserine + NAD+ + 0.188392 prot_O81852 → NADH + H+, proton + Aspartate 4-semialdehyde in the chloroplast. L-Homoserine:NAD+ oxidoreductase (EC 1.1.1.3), encoded by AK-HSDH II.
- NADPH + H+, proton + Aspartate 4-semialdehyde + 0.188392 prot_O81852 → NADP+ + Homoserine in the chloroplast. L-homoserine:NADP+ oxidoreductase (reversible) (EC 1.1.1.3), encoded by AK-HSDH II.
- NADP+ + Homoserine + 0.186803 prot_Q9SA18 → NADPH + H+, proton + Aspartate 4-semialdehyde in the chloroplast. L-homoserine:NADP+ oxidoreductase (EC 1.1.1.3), encoded by AK-HSDH I.
- H+, proton + Succinyl-CoA + Homoserine + 0.306794 prot_standard → O-Succinyl-L-homoserine + CoA in the chloroplast. succinyl-CoA:L-homoserine O-succinyltransferase (EC 2.3.1.46), no gene assigned.
- H2O, water + O-Succinyl-L-homoserine + 0.306794 prot_standard → Succinate + 2-Oxobutanoate + Ammonia in the chloroplast. O-succinyl-L-homoserine succinate-lyase (deaminating; 2-oxobutanoate-forming) (EC 2.5.1.48), no gene assigned. Imported from aragem model, gpr from Uniprot
- O-Succinyl-L-homoserine + CoA + 0.306794 prot_standard → H+, proton + Succinyl-CoA + Homoserine in the chloroplast. succinyl-CoA:L-homoserine O-succinyltransferase (reversible) (EC 2.3.1.46), no gene assigned.
- H+, proton + O-Phosphoserine + Hydrosulfide + 0.0726616 prot_O22682 → Orthophosphate + Cysteine in the chloroplast. O-phospho-L-serine:hydrogen-sulfide 2-amino-2-carboxyethyltransferase (EC 2.5.1.47), encoded by CS26.
- Cysteine + O-Succinyl-L-homoserine + 0.306794 prot_standard → Succinate + Cystathionine in the chloroplast. O-succinyl-L-homoserine succinate-lyase (adding cysteine) (EC 2.5.1.48), no gene assigned. Imported from aragem model, gpr from Uniprot
- H2O, water + Cystathionine + 0.306794 prot_standard → Homocysteine + Serine in the chloroplast. L-serine hydro-lyase (adding homocysteine; L-cystathionine-forming) (reversible) (EC 4.2.1.22), no gene assigned. Evidence and GPR from Uniprot or BRENDA
- [FA0705] CoA 2:0 [Acetyl coenzyme A] + Serine + 0.0040775 prot_Q42588 → O-Acetyl-L-serine + CoA in the chloroplast. acetyl-CoA:L-serine O-acetyltransferase (EC 2.3.1.30), encoded by SERAT2;1.
- O-Acetyl-L-serine + Hydrosulfide + 0.0498755 prot_P47999 → Acetate + Cysteine in the chloroplast. O3-acetyl-L-serine:hydrogen-sulfide 2-amino-2-carboxyethyltransferase; (EC 2.5.1.47), encoded by OASB.
- O-Acetyl-L-serine + Hydrosulfide + 0.0516774 prot_O22682 → Acetate + Cysteine in the chloroplast. O3-acetyl-L-serine:hydrogen-sulfide 2-amino-2-carboxyethyltransferase; (EC 2.5.1.47), encoded by CS26.
- Thiosulfate + O-Acetyl-L-serine + 1.8657 prot_O22682 → Acetate + H+, proton + S-Sulfo-L-cysteine in the chloroplast. O-acetyl-L-serine:thiosulfate 2-amino-2-carboxyethyltransferase (EC 2.5.1.144), encoded by CS26. Imported from aragem model, gpr from Uniprot
- [FA0705] CoA 2:0 [Acetyl coenzyme A] + Serine + 0.00508583 prot_Q39218 → O-Acetyl-L-serine + CoA in the chloroplast. acetyl-CoA:L-serine O-acetyltransferase (EC 2.3.1.30), encoded by SERAT2;2.
- Serine + 0.306794 prot_standard → H2O, water + Dehydroalanine in the chloroplast. L-serine hydro-lyase (EC 4.3.1.17), no gene assigned. Evidence and GPR from Uniprot or BRENDA
- NADP+ + Homoserine + 0.188392 prot_O81852 → NADPH + H+, proton + Aspartate 4-semialdehyde in the chloroplast. L-homoserine:NADP+ oxidoreductase (EC 1.1.1.3), encoded by AK-HSDH II.
- NADP+ + Orthophosphate + Aspartate 4-semialdehyde + 0.306794 prot_standard → NADPH + H+, proton + Aspartyl-4-phosphate in the chloroplast. L-Aspartate-4-semialdehyde:NADP+ oxidoreductase (phosphorylating) (EC 1.2.1.11), no gene assigned.
- Thioredoxin + Mercaptopyruvate + 0.306794 prot_standard → Pyruvate + 2 H+, proton + Thioredoxin disulfide + Hydrosulfide in the chloroplast. 3-mercaptopyruvate:sulfide sulfurtransferase (EC 2.8.1.2), no gene assigned. Evidence and GPR from Uniprot or BRENDA
- Adenosine 5-triphosphate + Aspartate + 51.0644 prot_Q9S702 → Adenosine 5-diphosphate + Aspartyl-4-phosphate in the chloroplast. ATP:L-aspartate 4-phosphotransferase (EC 2.7.2.4), encoded by AK3.
- Adenosine 5-triphosphate + Aspartate + 83.6253 prot_O81852 → Adenosine 5-diphosphate + Aspartyl-4-phosphate in the chloroplast. ATP:L-aspartate 4-phosphotransferase (EC 2.7.2.4), encoded by AK-HSDH II.
- Adenosine 5-triphosphate + Aspartate + 51.967 prot_Q9LYU8 → Adenosine 5-diphosphate + Aspartyl-4-phosphate in the chloroplast. ATP:L-aspartate 4-phosphotransferase (EC 2.7.2.4), encoded by AK-LYS1.
- Adenosine 5-triphosphate + Aspartate + 49.7206 prot_O23653 → Adenosine 5-diphosphate + Aspartyl-4-phosphate in the chloroplast. ATP:L-aspartate 4-phosphotransferase (EC 2.7.2.4), encoded by CARAB-AK-LYS.

Genes: MTO1, HSK, AK-HSDH I, AK3, AK-HSDH II, AK-LYS1, CARAB-AK-LYS, SERAT2;1, SERAT2;2, CBL, AAT, ASP5, OASB, CS26, PGDH, AT3G19480, EDA9, AT2G17630, PSAT, MS2, ATMS1, MS3